Valine, leucine and isoleucine degradation in Acetobacter pasteurianus IFO 3283-22
Subsystem of Path2Models BMID000000141614, a genome-scale metabolic model of Acetobacter pasteurianus IFO 3283-22. It holds 15 reactions and 15 genes.
The model assigns no subsystems; reactions are grouped by the KEGG pathway of their KEGG reaction, so a group may be only a fragment of its pathway. Arrows are two-way because the pipeline did not curate directions.

1. 3-Hydroxyisopentyl-CoA hydro-lyase (MNXR5605_i), EC 4.2.1.17
   H2O + 3-methylbut-2-enoyl-CoA <=> 3-hydroxyisovaleryl-CoA  (intracellular)
   Genes: APA22_22590

2. (2S,3S)-3-Hydroxy-2-methylbutanoyl-CoA hydro-liase (MNXR1873_i), EC 4.2.1.17
   H2O + 2-methylbut-2-enoyl-CoA <=> (2S,3S)-3-hydroxy-2-methylbutanoyl-CoA(4-)  (intracellular)
   Genes: APA22_22590

3. (S)-3-Hydroxyisobutyryl-CoA hydro-lyase (MNXR32870_i), EC 4.2.1.17
   H2O + methacrylyl-CoA <=> (S)-3-hydroxyisobutyryl-CoA  (intracellular)
   Genes: APA22_22590

4. L-Alanine:3-oxopropanoate aminotransferase (MNXR6030_i), EC 2.6.1.18
   L-alanine zwitterion + (S)-methylmalonate semialdehyde <=> (S)-3-aminoisobutyric acid zwitterion + pyruvate  (intracellular)
   Genes: APA22_21580

5. L-Isoleucine:oxygen oxidoreductase (deaminating) (MNXR5949_i), EC 1.4.3.2
   H2O + L-isoleucine zwitterion + dioxygen <=> NH4(+) + hydrogen peroxide + (S)-3-methyl-2-oxovalerate  (intracellular)
   Genes: APA22_19460 or APA22_21420

6. L-Isoleucine:2-oxoglutarate aminotransferase (MNXR31743_i), EC 2.6.1.42, 2.6.1.67
   2-oxoglutarate + L-isoleucine zwitterion <=> (S)-3-methyl-2-oxovalerate + L-glutamate  (intracellular)
   Genes: APA22_19460 or APA22_21420

7. R07603 (MNXR60447_i), EC 1.2.4.4
   2 H(+) + (S)-3-methyl-2-oxovalerate + Thiamine diphosphate <=> CO(2) + 2-Methyl-1-hydroxybutyl-TPP  (intracellular)
   Genes: APA22_07680 or APA22_12150

8. R07604 (MNXR60448_i), EC 1.2.4.4
   H(+) + [Dihydrolipoyllysine-residue (2-methylpropanoyl)transferase] S-(2-methylbutanoyl)dihydrolipoyllysine + Thiamine diphosphate <=> 2-Methyl-1-hydroxybutyl-TPP + Enzyme N6-(lipoyl)lysine  (intracellular)
   Genes: APA22_07680 or APA22_12150

9. enzyme N6-(dihydrolipoyl)lysine:NAD+ oxidoreductase (MNXR60456_i), EC 1.8.1.4
   H(+) + NADH(2-) + Enzyme N6-(lipoyl)lysine <=> dihydrolipoylprotein + NAD(+)  (intracellular)
   Genes: APA22_07680 or APA22_12150 or APA22_07660 or APA22_07670 or APA22_05940 or APA22_05950 or APA22_05960 or APA22_12160 or APA22_12170 or APA22_12180

10. (S)-2-methylbutanoyl-CoA:enzyme N6-(dihydrolipoyl)lysine S-(2-methylbutanoyl)transferase (MNXR59455_i), EC 2.3.1.168
   dihydrolipoylprotein + 2-methylbutanoyl-CoA <=> CoA + [Dihydrolipoyllysine-residue (2-methylpropanoyl)transferase] S-(2-methylbutanoyl)dihydrolipoyllysine  (intracellular)
   Genes: APA22_07680 or APA22_12150

11. (S)-Methylmalonate semialdehyde:NAD+ oxidoreductase (CoA-propanoylating) (MNXR3609_i), EC 1.2.1.27
   CoA + NAD(+) + (S)-methylmalonate semialdehyde <=> NADH(2-) + CO(2) + propionyl-CoA(4-)  (intracellular)
   Genes: APA22_13920

12. L-leucine:NAD+ oxidoreductase (deaminating) (MNXR5732_i), EC 1.4.1.9
   H(+) + NADH(2-) + NH4(+) + 4-methyl-2-oxopentanoate <=> L-leucine zwitterion + H2O + NAD(+)  (intracellular)
   Genes: APA22_19460 or APA22_21420

13. L-Leucine:2-oxoglutarate aminotransferase (MNXR31792_i), EC 2.6.1.42, 2.6.1.6, 2.6.1.67
   4-methyl-2-oxopentanoate + L-glutamate <=> L-leucine zwitterion + 2-oxoglutarate  (intracellular)
   Genes: APA22_19460 or APA22_21420

14. L-Valine:2-oxoglutarate aminotransferase (MNXR32586_i), EC 2.6.1.42, 2.6.1.6
   3-methyl-2-oxobutanoate + L-glutamate <=> L-valine zwitterion + 2-oxoglutarate  (intracellular)
   Genes: APA22_19460 or APA22_21420

15. L-Valine:NAD+ oxidoreductase(deaminating) (MNXR14818_i), EC 1.4.1.23, 1.4.1.9
   H(+) + NADH(2-) + NH4(+) + 3-methyl-2-oxobutanoate <=> L-valine zwitterion + H2O + NAD(+)  (intracellular)
   Genes: APA22_19460 or APA22_21420